ST32123_grampos_2022gapclosed (jeremymchacon/comets_protocols): Citric Acid Cycle
Organism: an organism or community that the file does not name
13 reactions and 26 genes.
The model file names no subsystems; reactions are grouped by the subsystem or pathway that their identifiers have in BiGG, VMH, KEGG or MetaCyc, so a group may be only a fragment of its pathway.

1. Oxoglutarate dehydrogenase (dihydrolipoamide S-succinyltransferase) (AKGDb), EC 2.3.1.61
   Coenzyme A + S Succinyldihydrolipoamide -> Succinyl-CoA + Dihydrolipoamide  (cytosol)
   Genes: ST2782289080

2. Succinyl-CoA synthetase (ADP-forming) (SUCOAS), EC 6.2.1.5
   ATP + Coenzyme A + Succinate <-> ADP + Phosphate + Succinyl-CoA  (cytosol)
   Genes: G_ST2782291810 and ST2782291811

3. Fumarate reductase (FRD2)
   Fumarate + Menaquinol 8 -> Menaquinone 8 + Succinate  (cytosol)
   Genes: (G_ST2782291860 and ST2782291861 and ST2782291862 and ST2782291863) or (G_ST2782291861 and ST2782291862 and ST2782291863 and ST2782292095) or (G_ST2782291861 and ST2782291862 and ST2782291863 and ST2782292096)

4. Fumarate reductase (FRD3), EC 1.3.99.1
   2-Demethylmenaquinol 8 + Fumarate -> 2-Demethylmenaquinone 8 + Succinate  (cytosol)
   Genes: (G_ST2782291860 and ST2782291861 and ST2782291862 and ST2782291863) or (G_ST2782291861 and ST2782291862 and ST2782291863 and ST2782292095) or (G_ST2782291861 and ST2782291862 and ST2782291863 and ST2782292096)

5. Fumarase (FUM), EC 4.2.1.2
   Fumarate + H2O <-> L-Malate  (cytosol)
   Genes: G_ST2782292055 or ST2782292056 or ST2782292071

6. Malate dehydrogenase (MDH), EC 1.1.1.37
   L-Malate + Nicotinamide adenine dinucleotide <-> H+ + Nicotinamide adenine dinucleotide - reduced + Oxaloacetate  (cytosol)
   Genes: G_ST2782286987 or ST2782290322 or ST2782291821

7. Citrate synthase (CS), EC 2.3.3.3
   Acetyl-CoA + H2O + Oxaloacetate -> Citrate + Coenzyme A + H+  (cytosol)
   Genes: G_ST2782289769 or ST2782290536 or ST2782292861 or ST2782292862

8. Aconitase (ACONT), EC 4.2.1.3
   Citrate <-> Isocitrate  (cytosol)
   Genes: ST2782293021

9. Isocitrate dehydrogenase (NADP) (ICDHyr), EC 1.1.1.42
   Isocitrate + Nicotinamide adenine dinucleotide phosphate <-> 2-Oxoglutarate + CO2 + Nicotinamide adenine dinucleotide phosphate - reduced  (cytosol)
   Genes: ST2782287988

10. 2-Oxogluterate dehydrogenase (AKGDH), EC 2.3.1.61
   2-Oxoglutarate + Coenzyme A + Nicotinamide adenine dinucleotide -> CO2 + Nicotinamide adenine dinucleotide - reduced + Succinyl-CoA  (cytosol)
   Genes: ST2782295362

11. 2 oxoglutarate decarboxylase (OXGDC), EC 4.1.1.71
   2-Oxoglutarate + H+ -> CO2 + Succinic semialdehyde  (cytosol)
   Genes: ST2782292286

12. Citrate lyase (CITL), EC 4.1.3.6
   Citrate -> Acetate + Oxaloacetate  (cytosol)
   Genes: G_ST2782286494 or ST2782293298

13. Succinate dehydrogenase (SUCD1), EC 1.3.5.1
   Flavin adenine dinucleotide reduced + Fumarate -> Flavin adenine dinucleotide oxidized + Succinate  (cytosol)
   Genes: (G_ST2782291860 and ST2782291861 and ST2782291862 and ST2782291863) or (G_ST2782291861 and ST2782291862 and ST2782291863 and ST2782292095) or (G_ST2782291861 and ST2782291862 and ST2782291863 and ST2782292096)

Genes: ST2782293021, ST2782289080, ST2782295362, G_ST2782286494, ST2782293298, G_ST2782289769, ST2782290536, ST2782292861, ST2782292862, G_ST2782291860, ST2782291861, ST2782291862, ST2782291863, G_ST2782291861, ST2782292095, ST2782292096, G_ST2782292055, ST2782292056, ST2782292071, ST2782287988, G_ST2782286987, ST2782290322, ST2782291821, ST2782292286, G_ST2782291810, ST2782291811